Path2Models BMID000000140987: Arachidonic acid metabolism
Organism: Staphylococcus aureus subsp. aureus VC40
3 reactions and 3 genes.
The model assigns no subsystems; reactions are grouped by the KEGG pathway of their KEGG reaction, so a group may be only a fragment of its pathway. Arrows are two-way because the pipeline did not curate directions.

reaction | equation | compartment | EC | gene rule | PMID
Glutathione: 15-HPETE oxidoreductase | 15(S)-HPETE(1-) + 2 glutathione <-> glutathione disulfide(2-) + H2O + 15(S)-HETE(1-) | intracellular | 1.11.1.9 | SAVC_05720 or SAVC_11970 | -
Glutathione: 5-HPETE oxidoreductase | 2 glutathione + 5(S)-HPTE <-> glutathione disulfide(2-) + H2O + 5-hydroxy-6E,8Z,11Z,14Z-icosatetraenoate | intracellular | 1.11.1.9 | SAVC_05720 or SAVC_11970 | -
(5-Glutamyl)-peptide:amino-acid 5-glutamyltransferase | H(+) + an L-amino acid + leukotriene C4 <-> 5-L-glutamyl amino acid + leukotriene D4 | intracellular | 2.3.2.2 | SAVC_00785 | -

Genes: SAVC_05720, SAVC_11970, SAVC_00785